One subsystem of MCF7model_modified (SysBioChalmers/EnzymeConstrained_humanModels), a genome-scale metabolic model of Homo sapiens: 7 reactions and 22 genes.

1. HMR_0703, EC 1.2.1.2
   2 H+ + 2 NADPH + palmitoyl-CoA → CoA + hexadecanol + 2 NADP+  (peroxisome)
   Genes: FAR1

2. HMR_7598, EC 3.1.3.4
   2-acyl-1-alkyl-sn-glycero-3-phosphate + H2O → 1-alkyl-2-acylglycerol + Pi  (cytosol)
   Genes: PLPP1 or LPIN2 or PLPPR2 or PLPPR3 or LPIN3 or LPIN1 or PLPP2 or PLPP5 or PLPP3

3. HMR_7600, EC 2.7.8.2
   1-alkyl-2-acylglycerol + CDP-choline → 1-radyl-2-acyl-sn-glycero-3-phosphocholine + CMP  (cytosol)
   Genes: CHPT1 or CEPT1

4. HMR_7615, EC 3.1.1.4
   1-radyl-2-acyl-sn-glycero-3-phosphocholine + H2O → 1-organyl-2-lyso-sn-glycero-3-phosphocholine + fatty acid-LD-TG2 pool  (cytosol)
   Genes: PLA2G4C or PLA2G12A or PLA2G4F or PLAAT3 or PLA2G6 or PLA2G4B

5. HMR_7614, EC 2.3.1.23
   1-organyl-2-lyso-sn-glycero-3-phosphocholine + acyl-CoA-LD-TG2 pool → 1-radyl-2-acyl-sn-glycero-3-phosphocholine + CoA  (cytosol)
   Genes: LPCAT2 or LPCAT3 or LPCAT1 or LPCAT4

6. HMR_7602, EC 2.3.1.23
   1-(1-alkenyl)-sn-glycero-3-phosphoethanolamine + acyl-CoA-LD-TG2 pool → CoA + O-1-alk-1-enyl-2-acyl-sn-glycero-3-phosphoethanolamine  (cytosol)
   Genes: LPCAT2 or LPCAT3 or LPCAT1 or LPCAT4

7. HMR_7603, EC 3.1.1.4
   H2O + O-1-alk-1-enyl-2-acyl-sn-glycero-3-phosphoethanolamine → 1-(1-alkenyl)-sn-glycero-3-phosphoethanolamine + fatty acid-LD-TG2 pool  (cytosol)
   Genes: PLA2G4C or PLA2G12A or PLA2G4F or PLAAT3 or PLA2G6 or PLA2G4B

Genes: FAR1, PLPP1, LPIN2, PLPPR2, PLPPR3, LPIN3, LPIN1, PLPP2, PLPP5, PLPP3, CHPT1, CEPT1, LPCAT2, LPCAT3, LPCAT1, LPCAT4, PLA2G4C, PLA2G12A, PLA2G4F, PLAAT3, PLA2G6, PLA2G4B

Subsystem: Ether lipid metabolism